# Non-homologous end-joining - Streptomyces sp. MOE7
KEGG pathway stro03450
Organism: Streptomyces sp. MOE7 (Prokaryotes > Bacteria > Actinomycetota > Streptomyces)
Derived from the reference map by orthology, which does not show that the pathway is active here.
Class: Genetic Information Processing > Replication and repair

Nonhomologous end joining (NHEJ) eliminates DNA double-strand breaks (DSBs) by direct ligation. NHEJ involves binding of the KU heterodimer to double-stranded DNA ends, recruitment of DNA-PKcs (MRX complex in yeast), processing of ends, and recruitment of the DNA ligase IV (LIG4)-XRCC4 complex, which brings about ligation. A recent study shows that bacteria accomplish NHEJ using just two proteins (Ku and DNA ligase), whereas eukaryotes require many factors. NHEJ repairs DSBs at all stages of the cell cycle, bringing about the ligation of two DNA DSBs without the need for sequence homology, and so is error-prone.

Genes:
  STRMOE7_06845: Ku protein [K10979]
  STRMOE7_34255: Ku protein [K10979]
  STRMOE7_30890: ATP-dependent DNA ligase [K01971; EC 6.5.1.1]
  STRMOE7_06835: ATP-dependent DNA ligase [K01971; EC 6.5.1.1]
  STRMOE7_34260: ATP-dependent DNA ligase [K01971; EC 6.5.1.1]
